# Cardiolipin Biosynthesis CL(16:0/16:1(9Z)/22:6(4Z,7Z,10Z,13Z,16Z,19Z)/18:2(9Z,12Z)) (SMP0223776)

Organism: Homo sapiens
Category: Metabolic

## Summary
Cardiolipin (CL) is an important component of the inner mitochondrial membrane where it constitutes about 20% of the total lipid composition. It is essential for the optimal function of numerous enzymes that are involved in mitochondrial energy metabolism (Wikipedia). Cardiolipin biosynthesis occurs mainly in the mitochondria, but there also exists an alternative synthesis route for CDP-diacylglycerol that takes place in the endoplasmic reticulum. This second route may supplement this pathway. All membrane-localized enzymes are coloured dark green in the image. First, dihydroxyacetone phosphate (or glycerone phosphate) from glycolysis is used by the cytosolic enzyme glycerol-3-phosphate dehydrogenase [NAD(+)] to synthesize sn-glycerol 3-phosphate. Second, the mitochondrial outer membrane enzyme glycerol-3-phosphate acyltransferase esterifies an acyl-group to the sn-1 position of sn-glycerol 3-phosphate to form 1-acyl-sn-glycerol 3-phosphate (lysophosphatidic acid or LPA). Third, the enzyme 1-acyl-sn-glycerol-3-phosphate acyltransferase converts LPA into phosphatidic acid (PA or 1,2-diacyl-sn-glycerol 3-phosphate) by esterifying an acyl-group to the sn-2 position of the glycerol backbone. PA is then transferred to the inner mitochondrial membrane to continue cardiolipin synthesis. Fourth, magnesium-dependent phosphatidate cytidylyltransferase catalyzes the conversion of PA into CDP-diacylglycerol. Fifth, CDP-diacylglycerol--glycerol-3-phosphate 3-phosphatidyltransferase synthesizes phosphatidylglycerophosphate (PGP). Sixth, phosphatidylglycerophosphatase and protein-tyrosine phosphatase dephosphorylates PGP to form phosphatidylglycerol (PG). Last, cardiolipin synthase catalyzes the synthesis of cardiolipin by transferring a phosphatidyl group from a second CDP-diacylglycerol to PG. It requires a divalent metal cation cofactor.

## Proteins
Glycerol-3-phosphate dehydrogenase [NAD(+)], cytoplasmic (GPD1, P21695); 1-Acyl-sn-glycerol-3-phosphate acyltransferase epsilon (AGPAT5, Q9NUQ2); Phosphatidate cytidylyltransferase 2 (CDS2, O95674); CDP-diacylglycerol--glycerol-3-phosphate 3-phosphatidyltransferase, mitochondrial (PGS1, Q32NB8); Phosphatidylglycerophosphatase and protein-tyrosine phosphatase 1 (PTPMT1, Q8WUK0); Cardiolipin synthase (CRLS1, Q9UJA2); Glycerol-3-phosphate acyltransferase

## Genes in the diagram
GPAM

## Metabolites
CDP-DG(14:0/14:0); CDP-DG(16:0/14:0); Coenzyme A; Cytidine monophosphate; Cytidine triphosphate; Dihydroxyacetone phosphate; Glycerol 3-phosphate; Hydrogen Ion; LysoPA(16:0/0:0); NAD; NADH; Oleoyl-CoA; PA(16:0/14:0); PG(16:0/16:0); PGP(16:0/14:0); Phosphate; Pyrophosphate; Tetradecanoyl-CoA ; Water

## Reactions among these elements
1. Dihydroxyacetone phosphate + NADH => Glycerol 3-phosphate + NAD; catalyst: Glycerol-3-phosphate dehydrogenase [NAD(+)], cytoplasmic (GPD1)

## References
PMID 16678169, PMID 21173190, PMID 22409430, PMID 18238778, PMID 16460752, PMID 24549054, PMID 7772607, PMID 14702039, PMID 17974005